Pathway: Metabolic pathways - Streptomyces cyaneogriseus (part 2 of 8)
KEGG pathway scw01100
Organism: Streptomyces cyaneogriseus (Prokaryotes > Bacteria > Actinomycetota > Streptomyces)
The steps and any description are KEGG's general ones. This genome's genes are matched to them by orthology.

C5 isoprenoid biosynthesis, non-mevalonate pathway (module M00096, complete in this genome)
(6) 2-C-Methyl-D-erythritol 2,4-cyclodiphosphate <=> 1-Hydroxy-2-methyl-2-butenyl 4-diphosphate. 2-C-Methyl-D-erythritol 2,4-cyclodiphosphate + 2 Reduced ferredoxin <=> 1-Hydroxy-2-methyl-2-butenyl 4-diphosphate + H2O + 2 Oxidized ferredoxin (R08689, EC 1.17.7.1). Catalysed by (E)-4-hydroxy-3-methylbut-2-enyl-diphosphate synthase: TU94_24030, TU94_27425. Alternatively: 1-Hydroxy-2-methyl-2-butenyl 4-diphosphate + H2O + Oxidized flavodoxin <=> 2-C-Methyl-D-erythritol 2,4-cyclodiphosphate + Reduced flavodoxin (R10859, EC 1.17.7.3). Catalysed by (E)-4-hydroxy-3-methylbut-2-enyl-diphosphate synthase: TU94_24030, TU94_27425.
(7) 1-Hydroxy-2-methyl-2-butenyl 4-diphosphate <=> Isopentenyl diphosphate. 1-Hydroxy-2-methyl-2-butenyl 4-diphosphate + 2 Reduced ferredoxin + 2 H+ <=> Isopentenyl diphosphate + 2 Oxidized ferredoxin + H2O (R05884, EC 1.17.7.4). Catalysed by 4-hydroxy-3-methylbut-2-en-1-yl diphosphate reductase: TU94_21090.
(8) Isopentenyl diphosphate <=> Dimethylallyl diphosphate (R01123, EC 5.3.3.2). Catalysed by isopentenyl-diphosphate Delta-isomerase: TU94_29025.

Heme biosynthesis, bacteria, glutamyl-tRNA => coproporphyrin III => heme (module M00926, complete in this genome)
(1) L-Glutamyl-tRNA(Glu) <=> (S)-4-Amino-5-oxopentanoate. L-Glutamyl-tRNA(Glu) + NADPH + H+ <=> (S)-4-Amino-5-oxopentanoate + tRNA(Glu) + NADP+ (R04109, EC 1.2.1.70). Catalysed by glutamyl-tRNA reductase: TU94_18640.
(2) (S)-4-Amino-5-oxopentanoate <=> 5-Aminolevulinate. 5-Aminolevulinate <=> (S)-4-Amino-5-oxopentanoate (R02272, EC 5.4.3.8). Catalysed by glutamate-1-semialdehyde 2,1-aminomutase: TU94_18800.
(3) 5-Aminolevulinate <=> Porphobilinogen. 2 5-Aminolevulinate <=> Porphobilinogen + 2 H2O (R00036, EC 4.2.1.24). Catalysed by porphobilinogen synthase: TU94_18700.
(4) Porphobilinogen <=> Hydroxymethylbilane. 4 Porphobilinogen + H2O <=> Hydroxymethylbilane + 4 Ammonia (R00084, EC 2.5.1.61). Catalysed by hydroxymethylbilane synthase: TU94_01715, TU94_18645.
(5) Hydroxymethylbilane <=> Uroporphyrinogen III. Hydroxymethylbilane <=> Uroporphyrinogen III + H2O (R03165, EC 4.2.1.75). Catalysed by uroporphyrinogen-III synthase: TU94_12880; uroporphyrinogen III methyltransferase / synthase: TU94_18650.
(6) Uroporphyrinogen III <=> Coproporphyrinogen III. Uroporphyrinogen III <=> Coproporphyrinogen III + 4 CO2 (R03197, EC 4.1.1.37). Catalysed by uroporphyrinogen decarboxylase: TU94_25645.
(7) Coproporphyrinogen III <=> Coproporphyrin III. Coproporphyrinogen III + 3 Oxygen <=> Coproporphyrin III + 3 Hydrogen peroxide (R04178, EC 1.3.3.15). Catalysed by protoporphyrinogen/coproporphyrinogen III oxidase: TU94_25805.
(8) Coproporphyrin III <=> Fe-coproporphyrin III. Fe-coproporphyrin III + 2 H+ <=> Coproporphyrin III + Fe2+ (R11329, EC 4.99.1.9). Catalysed by protoporphyrin/coproporphyrin ferrochelatase: TU94_24840.
(9) Fe-coproporphyrin III <=> Heme. Fe-coproporphyrin III + 2 Hydrogen peroxide <=> Heme + 2 CO2 + 4 H2O (R11522, EC 1.3.98.5). Catalysed by hydrogen peroxide-dependent heme synthase: TU94_25810.

Deoxyribonucleotide biosynthesis, ADP/GDP/CDP/UDP => dATP/dGTP/dCTP/dUTP (module M00053, complete in this genome)
(1) ADP <=> dADP. dADP + Thioredoxin disulfide + H2O <=> Thioredoxin + ADP (R02017, EC 1.17.4.1). Catalysed by ribonucleoside-diphosphate reductase alpha chain: TU94_21790, TU94_24615; ribonucleoside-diphosphate reductase beta chain: TU94_21785.
(2) dADP <=> dATP. ATP + dADP <=> ADP + dATP (R01137, EC 2.7.4.6). Catalysed by nucleoside-diphosphate kinase: TU94_11295.
(3) New starting compound: GDP <=> dGDP. dGDP + Thioredoxin disulfide + H2O <=> GDP + Thioredoxin (R02019, EC 1.17.4.1). Catalysed by ribonucleoside-diphosphate reductase alpha chain: TU94_21790, TU94_24615; ribonucleoside-diphosphate reductase beta chain: TU94_21785.
(4) dGDP <=> dGTP. ATP + dGDP <=> ADP + dGTP (R01857, EC 2.7.4.6). Catalysed by nucleoside-diphosphate kinase: TU94_11295.
(5) New starting compound: CDP <=> dCDP. dCDP + Thioredoxin disulfide + H2O <=> Thioredoxin + CDP (R02024, EC 1.17.4.1). Catalysed by ribonucleoside-diphosphate reductase alpha chain: TU94_21790, TU94_24615; ribonucleoside-diphosphate reductase beta chain: TU94_21785.
(6) dCDP <=> dCTP. ATP + dCDP <=> ADP + dCTP (R02326, EC 2.7.4.6). Catalysed by nucleoside-diphosphate kinase: TU94_11295.
(7) New starting compound: UDP <=> dUDP. dUDP + Thioredoxin disulfide + H2O <=> Thioredoxin + UDP (R02018, EC 1.17.4.1). Catalysed by ribonucleoside-diphosphate reductase alpha chain: TU94_21790, TU94_24615; ribonucleoside-diphosphate reductase beta chain: TU94_21785.
(8) dUDP <=> dUTP. ATP + dUDP <=> ADP + dUTP (R02331, EC 2.7.4.6). Catalysed by nucleoside-diphosphate kinase: TU94_11295.

Siroheme biosynthesis, glutamyl-tRNA => siroheme (module M00846, complete in this genome)
(1) L-Glutamyl-tRNA(Glu) <=> (S)-4-Amino-5-oxopentanoate. Reaction R04109 (TU94_18640), as in step 1 of module M00926.
(2) (S)-4-Amino-5-oxopentanoate <=> 5-Aminolevulinate. Reaction R02272 (TU94_18800), as in step 2 of module M00926.
(3) 5-Aminolevulinate <=> Porphobilinogen. Reaction R00036 (TU94_18700), as in step 3 of module M00926.
(4) Porphobilinogen <=> Hydroxymethylbilane. Reaction R00084 (TU94_01715, TU94_18645), as in step 4 of module M00926.
(5) Hydroxymethylbilane <=> Uroporphyrinogen III. Reaction R03165 (TU94_12880, TU94_18650), as in step 5 of module M00926.
(6) Uroporphyrinogen III <=> Precorrin 2. 2 S-Adenosyl-L-methionine + Uroporphyrinogen III <=> 2 S-Adenosyl-L-homocysteine + Precorrin 2 (R03194, EC 2.1.1.107). Catalysed by uroporphyrin-III C-methyltransferase / precorrin-2 dehydrogenase / sirohydrochlorin ferrochelatase: TU94_06470; uroporphyrinogen III methyltransferase / synthase: TU94_18650.
(7) Precorrin 2 <=> Sirohydrochlorin. Precorrin 2 + NAD+ <=> Sirohydrochlorin + NADH + H+ (R03947, EC 1.3.1.76). Catalysed by uroporphyrin-III C-methyltransferase / precorrin-2 dehydrogenase / sirohydrochlorin ferrochelatase: TU94_06470.
(8) Sirohydrochlorin <=> Siroheme. Siroheme + 2 H+ <=> Fe2+ + Sirohydrochlorin (R02864, EC 4.99.1.4). Catalysed by uroporphyrin-III C-methyltransferase / precorrin-2 dehydrogenase / sirohydrochlorin ferrochelatase: TU94_06470.

Pentalenolactone biosynthesis, farnesyl-PP => pentalenolactone (module M00819, complete in this genome)
(1) trans,trans-Farnesyl diphosphate <=> Pentalenene. trans,trans-Farnesyl diphosphate <=> Pentalenene + Diphosphate (R02305, EC 4.2.3.7). Catalysed by pentalenene synthase: TU94_27405.
(2) Pentalenene <=> Pentalen-13-al. Pentalenene + 4 Reduced ferredoxin + 4 H+ + 2 Oxygen <=> Pentalen-13-al + 4 Oxidized ferredoxin + 3 H2O (R09814, EC 1.14.15.32). Catalysed by pentalenene oxygenase: TU94_27410.
(3) Pentalen-13-al <=> 1-Deoxypentalenate. Reaction R11315. No gene is listed for this step.
(4) 1-Deoxypentalenate <=> 1-Deoxy-11beta-hydroxypentalenate. 1-Deoxypentalenate + 2-Oxoglutarate + Oxygen <=> 1-Deoxy-11beta-hydroxypentalenate + Succinate + CO2 (R10157, EC 1.14.11.35). Catalysed by 1-deoxypentalenic acid 11beta-hydroxylase: TU94_27375.
(5) 1-Deoxy-11beta-hydroxypentalenate <=> 1-Deoxy-11-oxopentalenate. 1-Deoxy-11beta-hydroxypentalenate + NAD+ <=> 1-Deoxy-11-oxopentalenate + NADH + H+ (R10156, EC 1.1.1.340). Catalysed by 1-deoxy-11beta-hydroxypentalenate dehydrogenase: TU94_27385.
(6) 1-Deoxy-11-oxopentalenate <=> Pentalenolactone D. 1-Deoxy-11-oxopentalenate + NADPH + H+ + Oxygen <=> Pentalenolactone D + NADP+ + H2O (R10154, EC 1.14.13.170). Catalysed by pentalenolactone D synthase: TU94_27390.
(7) Pentalenolactone D <=> Pentalenolactone F. Pentalenolactone D + 2 2-Oxoglutarate + 2 Oxygen <=> Pentalenolactone F + 2 Succinate + 2 CO2 + H2O (R10145, EC 1.14.11.36). Catalysed by pentalenolactone F synthase: TU94_27395.
(8) Pentalenolactone F <=> Pentalenolactone. Pentalenolactone F + Oxygen + 2 Reduced ferredoxin + 2 H+ <=> Pentalenolactone + 2 Oxidized ferredoxin + 2 H2O (R10162, EC 1.14.19.8). Catalysed by pentalenolactone synthase: TU94_27370.

UDP-MurNAc biosynthesis, Fru-6P => UDP-MurNAc (module M00995, complete in this genome)
(1) D-Fructose 6-phosphate <=> D-Glucosamine 6-phosphate. L-Glutamine + D-Fructose 6-phosphate <=> L-Glutamate + D-Glucosamine 6-phosphate (R00768, EC 2.6.1.16). Catalysed by glutamine---fructose-6-phosphate transaminase (isomerizing): TU94_12205, TU94_19705, TU94_21840.
(2) D-Glucosamine 6-phosphate <=> alpha-D-Glucosamine 1-phosphate. alpha-D-Glucosamine 1-phosphate <=> D-Glucosamine 6-phosphate (R02060, EC 5.4.2.10). Catalysed by phosphoglucosamine mutase: TU94_19690.
(3) alpha-D-Glucosamine 1-phosphate <=> N-Acetyl-alpha-D-glucosamine 1-phosphate. Acetyl-CoA + alpha-D-Glucosamine 1-phosphate <=> CoA + N-Acetyl-alpha-D-glucosamine 1-phosphate (R05332, EC 2.3.1.157). Catalysed by bifunctional UDP-N-acetylglucosamine pyrophosphorylase / glucosamine-1-phosphate N-acetyltransferase: glmU (TU94_13690).
(4) N-Acetyl-alpha-D-glucosamine 1-phosphate <=> UDP-N-acetyl-alpha-D-glucosamine. UTP + N-Acetyl-alpha-D-glucosamine 1-phosphate <=> Diphosphate + UDP-N-acetyl-alpha-D-glucosamine (R00416, EC 2.7.7.23). Catalysed by bifunctional UDP-N-acetylglucosamine pyrophosphorylase / glucosamine-1-phosphate N-acetyltransferase: glmU.
(5) UDP-N-acetyl-alpha-D-glucosamine <=> UDP-N-acetyl-3-(1-carboxyvinyl)-D-glucosamine. Phosphoenolpyruvate + UDP-N-acetyl-alpha-D-glucosamine <=> UDP-N-acetyl-3-(1-carboxyvinyl)-D-glucosamine + Orthophosphate (R00660, EC 2.5.1.7). Catalysed by UDP-N-acetylglucosamine 1-carboxyvinyltransferase: TU94_12855, TU94_25490.
(6) UDP-N-acetyl-3-(1-carboxyvinyl)-D-glucosamine <=> UDP-N-acetylmuramate. UDP-N-acetylmuramate + NAD+ <=> UDP-N-acetyl-3-(1-carboxyvinyl)-D-glucosamine + NADH + H+ (R03191, EC 1.3.1.98). Catalysed by UDP-N-acetylmuramate dehydrogenase: TU94_19370. Alternatively: UDP-N-acetylmuramate + NADP+ <=> UDP-N-acetyl-3-(1-carboxyvinyl)-D-glucosamine + NADPH + H+ (R03192, EC 1.3.1.98). Catalysed by UDP-N-acetylmuramate dehydrogenase: TU94_19370.

NAD biosynthesis, aspartate => quinolinate => NAD (module M00115, complete in this genome)
(1) L-Aspartate <=> Iminoaspartate. L-Aspartate + Oxygen <=> Iminoaspartate + Hydrogen peroxide (R00481, EC 1.4.3.16). Catalysed by L-aspartate oxidase: TU94_14820.
(2) Iminoaspartate <=> Quinolinate. Quinolinate + 2 H2O + Orthophosphate <=> Iminoaspartate + Glycerone phosphate (R04292, EC 2.5.1.72). Catalysed by quinolinate synthase: TU94_09400.
(3) Quinolinate <=> Nicotinate D-ribonucleotide. Nicotinate D-ribonucleotide + Diphosphate + CO2 <=> Quinolinate + 5-Phospho-alpha-D-ribose 1-diphosphate (R03348, EC 2.4.2.19). Catalysed by nicotinate-nucleotide pyrophosphorylase (carboxylating): TU94_14815.
(4) Nicotinate D-ribonucleotide <=> Deamino-NAD+. ATP + Nicotinate D-ribonucleotide <=> Diphosphate + Deamino-NAD+ (R03005, EC 2.7.7.18). Catalysed by nicotinate-nucleotide adenylyltransferase: TU94_11160.
(5) Deamino-NAD+ <=> NAD+. ATP + Deamino-NAD+ + Ammonia <=> AMP + Diphosphate + NAD+ (R00189, EC 6.3.1.5). Catalysed by NAD+ synthase: TU94_12000. Alternatively: ATP + Deamino-NAD+ + L-Glutamine + H2O <=> AMP + Diphosphate + NAD+ + L-Glutamate (R00257, EC 6.3.5.1). Catalysed by NAD+ synthase (glutamine-hydrolysing): TU94_09670.

Threonine biosynthesis, aspartate => homoserine => threonine (module M00018, complete in this genome)
(1) L-Aspartate <=> 4-Phospho-L-aspartate. Reaction R00480 (TU94_15450), as in step 1 of module M00016.
(2) 4-Phospho-L-aspartate <=> L-Aspartate 4-semialdehyde. Reaction R02291 (TU94_11450, TU94_15445), as in step 2 of module M00016.
(3) L-Aspartate 4-semialdehyde <=> L-Homoserine. L-Homoserine + NAD+ <=> L-Aspartate 4-semialdehyde + NADH + H+ (R01773, EC 1.1.1.3). Catalysed by homoserine dehydrogenase: TU94_22345. Alternatively: L-Homoserine + NADP+ <=> L-Aspartate 4-semialdehyde + NADPH + H+ (R01775, EC 1.1.1.3). Catalysed by homoserine dehydrogenase: TU94_22345.
(4) L-Homoserine <=> O-Phospho-L-homoserine. ATP + L-Homoserine <=> ADP + O-Phospho-L-homoserine (R01771, EC 2.7.1.39). Catalysed by homoserine kinase: TU94_22355.
(5) O-Phospho-L-homoserine <=> L-Threonine. O-Phospho-L-homoserine + H2O <=> L-Threonine + Orthophosphate (R01466, EC 4.2.3.1). Catalysed by threonine synthase: TU94_18285, TU94_22350.

Lycopene biosynthesis, geranylgeranyl-PP => lycopene (module M00097, complete in this genome)
(1) Geranylgeranyl diphosphate <=> Prephytoene diphosphate. 2 Geranylgeranyl diphosphate <=> Diphosphate + Prephytoene diphosphate (R02065, EC 2.5.1.32). Catalysed by 15-cis-phytoene synthase: TU94_01470, TU94_29075, TU94_29420.
(2) Prephytoene diphosphate <=> 15-cis-Phytoene. Prephytoene diphosphate <=> Diphosphate + 15-cis-Phytoene (R04218, EC 2.5.1.32). Catalysed by 15-cis-phytoene synthase: TU94_01470, TU94_29075, TU94_29420.
(3) 15-cis-Phytoene <=> 15,9'-dicis-Phytofluene. Reaction R09653. No gene is listed for this step.
(4) 15,9'-dicis-Phytofluene <=> 9,15,9'-tricis-zeta-Carotene. Reaction R09654. No gene is listed for this step.
(5) 9,15,9'-tricis-zeta-Carotene <=> 9,9'-dicis-zeta-Carotene. Reaction R09655. No gene is listed for this step.
(6) 9,9'-dicis-zeta-Carotene <=> 7,9,9'-tricis-Neurosporene. Reaction R09656. No gene is listed for this step.
(7) 7,9,9'-tricis-Neurosporene <=> 7,9,7',9'-tetracis-Lycopene. Reaction R09658. No gene is listed for this step.
(8) 7,9,7',9'-tetracis-Lycopene <=> Lycopene. Reaction R07512. No gene is listed for this step.
(9) From the product of step 2: 15-cis-Phytoene <=> all-trans-Phytofluene. 15-cis-Phytoene + Acceptor <=> all-trans-Phytofluene + Reduced acceptor (R09692, EC 1.3.99.28, 1.3.99.29, 1.3.99.31). Catalysed by phytoene desaturase: TU94_01475.
(10) all-trans-Phytofluene <=> all-trans-zeta-Carotene. all-trans-Phytofluene + Acceptor <=> all-trans-zeta-Carotene + Reduced acceptor (R04787, EC 1.3.99.28, 1.3.99.29, 1.3.99.31). Catalysed by phytoene desaturase: TU94_01475.
(11) all-trans-zeta-Carotene <=> all-trans-Neurosporene. all-trans-zeta-Carotene + Reduced acceptor + Oxygen <=> all-trans-Neurosporene + 2 H2O + Acceptor (R04798, EC 1.3.99.26, 1.3.99.28, 1.3.99.31). Catalysed by phytoene desaturase: TU94_01475.
(12) all-trans-Neurosporene <=> Lycopene. all-trans-Neurosporene + Reduced acceptor + Oxygen <=> Lycopene + Acceptor + 2 H2O (R04800, EC 1.3.99.26, 1.3.99.31). Catalysed by phytoene desaturase: TU94_01475.

Purine degradation, xanthine => urea (module M00546, complete in this genome)
(1) Xanthine <=> Urate. Xanthine + NAD+ + H2O <=> Urate + NADH + H+ (R02103, EC 1.17.1.4). Catalysed by xanthine dehydrogenase YagR molybdenum-binding subunit: TU94_04425, TU94_31750; xanthine dehydrogenase YagS FAD-binding subunit: TU94_04430, TU94_31755; xanthine dehydrogenase YagT iron-sulfur-binding subunit: TU94_04435, TU94_31760.
(2) Urate <=> 5-Hydroxyisourate. Urate + Oxygen + H2O <=> 5-Hydroxyisourate + Hydrogen peroxide (R02106, EC 1.7.3.3). Catalysed by urate oxidase: TU94_26730.
(3) 5-Hydroxyisourate <=> 5-Hydroxy-2-oxo-4-ureido-2,5-dihydro-1H-imidazole-5-carboxylate. 5-Hydroxyisourate + H2O <=> 5-Hydroxy-2-oxo-4-ureido-2,5-dihydro-1H-imidazole-5-carboxylate (R06601, EC 3.5.2.17). Catalysed by 5-hydroxyisourate hydrolase: TU94_26725.
(4) 5-Hydroxy-2-oxo-4-ureido-2,5-dihydro-1H-imidazole-5-carboxylate <=> (S)-Allantoin. 5-Hydroxy-2-oxo-4-ureido-2,5-dihydro-1H-imidazole-5-carboxylate <=> (S)-Allantoin + CO2 (R06604, EC 4.1.1.97). Catalysed by 2-oxo-4-hydroxy-4-carboxy-5-ureidoimidazoline decarboxylase: TU94_20305, TU94_26720.
(5) (S)-Allantoin <=> Allantoate. (S)-Allantoin + H2O <=> Allantoate (R02425, EC 3.5.2.5). Catalysed by allantoinase: TU94_26875.
(6) Allantoate <=> Urea. Allantoate + H2O <=> (S)-Ureidoglycolate + Urea (R02422, EC 3.5.3.4). Catalysed by allantoicase: TU94_26880.

Pyrimidine deoxyribonucleotide biosynthesis, UDP => dTTP (module M00938, complete in this genome)
(1) UDP <=> dUDP. Reaction R02018 (TU94_21790, TU94_24615, TU94_21785), as in step 7 of module M00053.
(2) dUDP <=> dUTP. Reaction R02331 (TU94_11295), as in step 8 of module M00053.
(3) dUTP <=> dUMP. dUTP + H2O <=> dUMP + Diphosphate (R02100, EC 3.6.1.23). Catalysed by dUTP diphosphatase: TU94_24880.
(4) dUMP <=> dTMP. 5,10-Methylenetetrahydrofolate + dUMP + NADPH + H+ <=> Tetrahydrofolate + dTMP + NADP+ (R06613, EC 2.1.1.148). Catalysed by thymidylate synthase (FAD): TU94_24305.
(5) dTMP <=> dTDP. ATP + dTMP <=> ADP + dTDP (R02094, EC 2.7.4.9). Catalysed by dTMP kinase: TU94_15110.
(6) dTDP <=> dTTP. ATP + dTDP <=> ADP + dTTP (R02093, EC 2.7.4.6). Catalysed by nucleoside-diphosphate kinase: TU94_11295.

Adenine ribonucleotide degradation, AMP => Urate (module M00958, complete in this genome)
(1) AMP <=> IMP. Reaction R00181. No gene is listed for this step.
(2) IMP <=> Inosine. IMP + H2O <=> Inosine + Orthophosphate (R01126, EC 3.1.3.5). Catalysed by 5'-nucleotidase: TU94_17765; 5'-nucleotidase: TU94_12435.
(3) From the substrate of step 1: AMP <=> Adenosine. AMP + H2O <=> Adenosine + Orthophosphate (R00183, EC 3.1.3.5). Catalysed by 5'-nucleotidase: TU94_17765; 5'-nucleotidase: TU94_12435.
(4) Adenosine <=> Inosine. Adenosine + H2O <=> Inosine + Ammonia (R01560, EC 3.5.4.4). Catalysed by adenosine deaminase: TU94_02060, TU94_05460; purine-nucleoside/S-methyl-5'-thioadenosine phosphorylase / adenosine deaminase: TU94_08985.
(5) Inosine <=> Hypoxanthine. Inosine + Orthophosphate <=> Hypoxanthine + alpha-D-Ribose 1-phosphate (R01863, EC 2.4.2.1). Catalysed by purine-nucleoside phosphorylase: TU94_20575; purine-nucleoside/S-methyl-5'-thioadenosine phosphorylase / adenosine deaminase: TU94_08985.
(6) Hypoxanthine <=> Xanthine. Hypoxanthine + NAD+ + H2O <=> Xanthine + NADH + H+ (R01768, EC 1.17.1.4). Catalysed by xanthine dehydrogenase YagR molybdenum-binding subunit: TU94_04425, TU94_31750; xanthine dehydrogenase YagS FAD-binding subunit: TU94_04430, TU94_31755; xanthine dehydrogenase YagT iron-sulfur-binding subunit: TU94_04435, TU94_31760.
(7) Xanthine <=> Urate. Reaction R02103 (TU94_04425, TU94_31750, TU94_04430, TU94_31755, TU94_04435, TU94_31760), as in step 1 of module M00546.

Menaquinone biosynthesis, futalosine pathway (module M00930, complete in this genome)
(1) Chorismate <=> 3-[(1-Carboxyvinyl)oxy]benzoate. Chorismate <=> 3-[(1-Carboxyvinyl)oxy]benzoate + H2O (R10666, EC 4.2.1.151). Catalysed by chorismate dehydratase: TU94_18985.
(2) 3-[(1-Carboxyvinyl)oxy]benzoate <=> 6-Amino-6-deoxyfutalosine. S-Adenosyl-L-methionine + 3-[(1-Carboxyvinyl)oxy]benzoate + H2O <=> 6-Amino-6-deoxyfutalosine + L-Methionine + HCO3- (R10667, EC 2.5.1.120). Catalysed by aminodeoxyfutalosine synthase: TU94_18875.
(3) 6-Amino-6-deoxyfutalosine <=> Futalosine. 6-Amino-6-deoxyfutalosine + H2O <=> Futalosine + Ammonia (R10695, EC 3.5.4.40). Catalysed by aminodeoxyfutalosine deaminase: TU94_23890.
(4) Futalosine <=> Dehypoxanthine futalosine. Futalosine + H2O <=> Dehypoxanthine futalosine + Hypoxanthine (R08587, EC 3.2.2.26). Catalysed by futalosine hydrolase: TU94_18475.
(5) Dehypoxanthine futalosine <=> Cyclic dehypoxanthine futalosine. Dehypoxanthine futalosine + S-Adenosyl-L-methionine <=> Cyclic dehypoxanthine futalosine + 5'-Deoxyadenosine + L-Methionine (R08588, EC 1.21.98.1). Catalysed by cyclic dehypoxanthinyl futalosine synthase: TU94_19005.
(6) Cyclic dehypoxanthine futalosine <=> 1,4-Dihydroxy-6-naphthoate. Cyclic dehypoxanthine futalosine <=> 1,4-Dihydroxy-6-naphthoate + Glycerone (R08589, EC 4.1.99.29). Catalysed by 5,8-dihydroxy-2-naphthoate synthase: TU94_18470.

Ornithine biosynthesis, glutamate => ornithine (module M00028, complete in this genome)
(1) L-Glutamate <=> N-Acetyl-L-glutamate. Acetyl-CoA + L-Glutamate <=> CoA + N-Acetyl-L-glutamate (R00259, EC 2.3.1.1). Catalysed by amino-acid N-acetyltransferase: TU94_14790; glutamate N-acetyltransferase / amino-acid N-acetyltransferase: TU94_06585; N-acetylglutamate synthase: TU94_21305.
(2) N-Acetyl-L-glutamate <=> N-Acetyl-L-glutamate 5-phosphate. ATP + N-Acetyl-L-glutamate <=> ADP + N-Acetyl-L-glutamate 5-phosphate (R02649, EC 2.7.2.8). Catalysed by acetylglutamate kinase: TU94_06580.
(3) N-Acetyl-L-glutamate 5-phosphate <=> N-Acetyl-L-glutamate 5-semialdehyde. N-Acetyl-L-glutamate 5-semialdehyde + Orthophosphate + NADP+ <=> N-Acetyl-L-glutamate 5-phosphate + NADPH + H+ (R03443, EC 1.2.1.38). Catalysed by N-acetyl-gamma-glutamyl-phosphate reductase: TU94_06590.
(4) N-Acetyl-L-glutamate 5-semialdehyde <=> N-Acetylornithine. N-Acetylornithine + 2-Oxoglutarate <=> N-Acetyl-L-glutamate 5-semialdehyde + L-Glutamate (R02283, EC 2.6.1.11). Catalysed by acetylornithine/N-succinyldiaminopimelate aminotransferase: TU94_06575.
(5) N-Acetylornithine <=> L-Ornithine. N-Acetylornithine + L-Glutamate <=> L-Ornithine + N-Acetyl-L-glutamate (R02282, EC 2.3.1.35). Catalysed by glutamate N-acetyltransferase / amino-acid N-acetyltransferase: TU94_06585.

Guanine ribonucleotide biosynthesis, IMP => GDP,GTP (module M00050, complete in this genome)
(1) IMP <=> Xanthosine 5'-phosphate. IMP + NAD+ + H2O <=> Xanthosine 5'-phosphate + NADH + H+ (R01130, EC 1.1.1.205). Catalysed by IMP dehydrogenase: TU94_19825, TU94_19830.
(2) Xanthosine 5'-phosphate <=> GMP. ATP + Xanthosine 5'-phosphate + Ammonia <=> AMP + Diphosphate + GMP (R01230, EC 6.3.5.2). Catalysed by GMP synthase (glutamine-hydrolysing): guaA (TU94_19885). Alternatively: ATP + Xanthosine 5'-phosphate + L-Glutamine + H2O <=> AMP + Diphosphate + GMP + L-Glutamate (R01231, EC 6.3.5.2). Catalysed by GMP synthase (glutamine-hydrolysing): guaA.
(3) GMP <=> GDP. ATP + GMP <=> ADP + GDP (R00332, EC 2.7.4.8). Catalysed by guanylate kinase: TU94_06075.
(4) GDP <=> GTP. ATP + GDP <=> ADP + GTP (R00330, EC 2.7.4.6). Catalysed by nucleoside-diphosphate kinase: TU94_11295.

Pyrimidine ribonucleotide biosynthesis, UMP => UDP/UTP,CDP/CTP (module M00052, complete in this genome)
(1) UMP <=> UDP. ATP + UMP <=> ADP + UDP (R00158, EC 2.7.4.22). Catalysed by uridylate kinase: TU94_23775.
(2) UDP <=> UTP. ATP + UDP <=> ADP + UTP (R00156, EC 2.7.4.6). Catalysed by nucleoside-diphosphate kinase: TU94_11295.
(3) UTP <=> CTP. ATP + UTP + Ammonia <=> ADP + Orthophosphate + CTP (R00571, EC 6.3.4.2). Catalysed by CTP synthase: TU94_07465. Alternatively: ATP + UTP + L-Glutamine + H2O <=> ADP + Orthophosphate + CTP + L-Glutamate (R00573, EC 6.3.4.2). Catalysed by CTP synthase: TU94_07465.
(4) CTP <=> CDP. ATP + CDP <=> ADP + CTP (R00570, EC 2.7.4.6). Catalysed by nucleoside-diphosphate kinase: TU94_11295.

Ectoine biosynthesis, aspartate => ectoine (module M00033, complete in this genome)
(1) L-Aspartate <=> 4-Phospho-L-aspartate. Reaction R00480 (TU94_15450), as in step 1 of module M00016.
(2) 4-Phospho-L-aspartate <=> L-Aspartate 4-semialdehyde. Reaction R02291 (TU94_11450, TU94_15445), as in step 2 of module M00016.
(3) L-Aspartate 4-semialdehyde <=> L-2,4-Diaminobutanoate. L-Glutamate + L-Aspartate 4-semialdehyde <=> 2-Oxoglutarate + L-2,4-Diaminobutanoate (R06977, EC 2.6.1.76). Catalysed by diaminobutyrate-2-oxoglutarate transaminase: TU94_07920.
(4) L-2,4-Diaminobutanoate <=> N(gamma)-Acetyldiaminobutyrate. L-2,4-Diaminobutanoate + Acetyl-CoA <=> N(gamma)-Acetyldiaminobutyrate + CoA (R06978, EC 2.3.1.178). Catalysed by L-2,4-diaminobutyric acid acetyltransferase: TU94_07915.
(5) N(gamma)-Acetyldiaminobutyrate <=> Ectoine. N(gamma)-Acetyldiaminobutyrate <=> H2O + Ectoine (R06979, EC 4.2.1.108). Catalysed by L-ectoine synthase: ectC (TU94_07925).

Pantothenate biosynthesis, valine/L-aspartate => pantothenate (module M00119, complete in this genome)
(1) L-Valine <=> 3-Methyl-2-oxobutanoic acid. Reaction R01214 (TU94_06410, TU94_23320), as in step 5 of module M00019.
(2) 3-Methyl-2-oxobutanoic acid <=> 2-Dehydropantoate. 5,10-Methylenetetrahydrofolate + 3-Methyl-2-oxobutanoic acid + H2O <=> Tetrahydrofolate + 2-Dehydropantoate (R01226, EC 2.1.2.11). Catalysed by 3-methyl-2-oxobutanoate hydroxymethyltransferase: TU94_09800.
(3) 2-Dehydropantoate <=> (R)-Pantoate. (R)-Pantoate + NADP+ <=> 2-Dehydropantoate + NADPH + H+ (R02472, EC 1.1.1.169). Catalysed by 2-dehydropantoate 2-reductase: TU94_10140.
(4) New starting compound: L-Aspartate <=> beta-Alanine. L-Aspartate <=> beta-Alanine + CO2 (R00489, EC 4.1.1.11). Catalysed by aspartate 1-decarboxylase: TU94_30210.
(5) (R)-Pantoate + beta-Alanine <=> Pantothenate. ATP + (R)-Pantoate + beta-Alanine <=> AMP + Diphosphate + Pantothenate (R02473, EC 6.3.2.1). Catalysed by pantoate--beta-alanine ligase: TU94_14825.

Coenzyme A biosynthesis, pantothenate => CoA (module M00120, complete in this genome)
(1) Pantothenate <=> D-4'-Phosphopantothenate. ATP + Pantothenate <=> ADP + D-4'-Phosphopantothenate (R03018, EC 2.7.1.33). Catalysed by type I pantothenate kinase: TU94_19700; type III pantothenate kinase: TU94_14810.
(2) D-4'-Phosphopantothenate <=> (R)-4'-Phosphopantothenoyl-L-cysteine. CTP + D-4'-Phosphopantothenate + L-Cysteine <=> CMP + Diphosphate + (R)-4'-Phosphopantothenoyl-L-cysteine (R04231, EC 6.3.2.5). Catalysed by phosphopantothenoylcysteine decarboxylase / phosphopantothenate---cysteine ligase: TU94_06065.
(3) (R)-4'-Phosphopantothenoyl-L-cysteine <=> Pantetheine 4'-phosphate. (R)-4'-Phosphopantothenoyl-L-cysteine <=> Pantetheine 4'-phosphate + CO2 (R03269, EC 4.1.1.36). Catalysed by phosphopantothenoylcysteine decarboxylase / phosphopantothenate---cysteine ligase: TU94_06065.
(4) Pantetheine 4'-phosphate <=> Dephospho-CoA. ATP + Pantetheine 4'-phosphate <=> Diphosphate + Dephospho-CoA (R03035, EC 2.7.7.3). Catalysed by pantetheine-phosphate adenylyltransferase: TU94_23560.
(5) Dephospho-CoA <=> CoA. ATP + Dephospho-CoA <=> ADP + CoA (R00130, EC 2.7.1.24). Catalysed by dephospho-CoA kinase: TU94_08560.

Ornithine-ammonia cycle (module M00978, complete in this genome)
(1) Ammonia <=> L-Glutamine. ATP + L-Glutamate + Ammonia <=> ADP + Orthophosphate + L-Glutamine (R00253, EC 6.3.1.2). Catalysed by glutamine synthetase: TU94_04320, TU94_06725, TU94_09565, TU94_09585, TU94_09685.
(2) L-Glutamine <=> Carbamoyl phosphate. 2 ATP + L-Glutamine + HCO3- + H2O <=> 2 ADP + Orthophosphate + L-Glutamate + Carbamoyl phosphate (R00575, EC 6.3.5.5). Catalysed by carbamoyl-phosphate synthase large subunit: carB (TU94_06095); carbamoyl-phosphate synthase small subunit: TU94_06100.
(3) Carbamoyl phosphate <=> L-Citrulline. Carbamoyl phosphate + L-Ornithine <=> Orthophosphate + L-Citrulline (R01398, EC 2.1.3.3). Catalysed by ornithine carbamoyltransferase: TU94_25280.
(4) L-Citrulline <=> N-(L-Arginino)succinate. ATP + L-Citrulline + L-Aspartate <=> AMP + Diphosphate + N-(L-Arginino)succinate (R01954, EC 6.3.4.5). Catalysed by argininosuccinate synthase: TU94_06555.
(5) N-(L-Arginino)succinate <=> L-Arginine. N-(L-Arginino)succinate <=> Fumarate + L-Arginine (R01086, EC 4.3.2.1). Catalysed by argininosuccinate lyase: TU94_06550.
(6) L-Arginine <=> CO2 + Ammonia. Reaction R13308. No gene is listed for this step.

Adenine ribonucleotide biosynthesis, IMP => ADP,ATP (module M00049, complete in this genome)
(1) IMP <=> N6-(1,2-Dicarboxyethyl)-AMP. GTP + IMP + L-Aspartate <=> GDP + Orthophosphate + N6-(1,2-Dicarboxyethyl)-AMP (R01135, EC 6.3.4.4). Catalysed by adenylosuccinate synthase: TU94_15540.
(2) N6-(1,2-Dicarboxyethyl)-AMP <=> AMP. N6-(1,2-Dicarboxyethyl)-AMP <=> Fumarate + AMP (R01083, EC 4.3.2.2). Catalysed by adenylosuccinate lyase: TU94_05150.
(3) AMP <=> ADP. ATP + AMP <=> 2 ADP (R00127, EC 2.7.4.3). Catalysed by adenylate kinase: TU94_19625.
(4) ADP <=> ATP. ATP + NDP <=> ADP + Nucleoside triphosphate (R00331, EC 2.7.4.6). Catalysed by nucleoside-diphosphate kinase: TU94_11295.

Histidine degradation, histidine => N-formiminoglutamate => glutamate (module M00045, complete in this genome)
(1) L-Histidine <=> Urocanate. L-Histidine <=> Urocanate + Ammonia (R01168, EC 4.3.1.3). Catalysed by histidine ammonia-lyase: TU94_03500.
(2) Urocanate <=> 4-Imidazolone-5-propanoate. 4-Imidazolone-5-propanoate <=> Urocanate + H2O (R02914, EC 4.2.1.49). Catalysed by urocanate hydratase: TU94_03510, TU94_13455.
(3) 4-Imidazolone-5-propanoate <=> N-Formimino-L-glutamate. 4-Imidazolone-5-propanoate + H2O <=> N-Formimino-L-glutamate (R02288, EC 3.5.2.7). Catalysed by imidazolonepropionase: TU94_13440.
(4) N-Formimino-L-glutamate <=> N-Formyl-L-glutamate. Reaction R02286. No gene is listed for this step.
(5) N-Formyl-L-glutamate <=> L-Glutamate. Reaction R00525. No gene is listed for this step.
- Alternative to steps 4-5: N-Formimino-L-glutamate <=> L-Glutamate. N-Formimino-L-glutamate + H2O <=> L-Glutamate + Formamide (R02285, EC 3.5.3.8). Catalysed by formiminoglutamase: TU94_03505.

Assimilatory sulfate reduction, sulfate => H2S (module M00176, complete in this genome)
(1) Sulfate <=> Adenylyl sulfate. ATP + Sulfate <=> Diphosphate + Adenylyl sulfate (R00529, EC 2.7.7.4). Catalysed by sulfate adenylyltransferase subunit 1: TU94_26140; sulfate adenylyltransferase subunit 2: TU94_26145.
(2) Adenylyl sulfate <=> 3'-Phosphoadenylyl sulfate. ATP + Adenylyl sulfate <=> ADP + 3'-Phosphoadenylyl sulfate (R00509, EC 2.7.1.25). Catalysed by adenylylsulfate kinase: TU94_26150.
(3) 3'-Phosphoadenylyl sulfate <=> Sulfite. Thioredoxin + 3'-Phosphoadenylyl sulfate <=> Thioredoxin disulfide + Sulfite + Adenosine 3',5'-bisphosphate (R02021, EC 1.8.4.8). Catalysed by phosphoadenosine phosphosulfate reductase: TU94_26155.
(4) Sulfite <=> Hydrogen sulfide. Hydrogen sulfide + 6 Oxidized ferredoxin + 3 H2O <=> Sulfite + 6 Reduced ferredoxin + 6 H+ (R00859, EC 1.8.7.1). Catalysed by sulfite reductase (ferredoxin): TU94_26160.

UDP-Glc biosynthesis, Glc => UDP-Glc (module M00549, complete in this genome)
(1) alpha-D-Glucose <=> alpha-D-Glucose 6-phosphate. Reaction R01786 (TU94_04055, TU94_09220, TU94_18255, TU94_26930), as in step 1 of module M00001. Alternatively: Reaction R02189 (TU94_21095), as in step 1 of module M00001.
(2) alpha-D-Glucose 6-phosphate <=> D-Glucose 1-phosphate. D-Glucose 1-phosphate <=> alpha-D-Glucose 6-phosphate (R00959, EC 5.4.2.2). Catalysed by phosphoglucomutase: TU94_01215.
(3) D-Glucose 1-phosphate <=> UDP-glucose. UTP + D-Glucose 1-phosphate <=> Diphosphate + UDP-glucose (R00289, EC 2.7.7.9). Catalysed by UTP--glucose-1-phosphate uridylyltransferase: TU94_13970.

Glycine cleavage system (module M00621, complete in this genome)
(1) Glycine + Lipoylprotein <=> [Protein]-S8-aminomethyldihydrolipoyllysine + CO2 (R03425, EC 1.4.4.2). Catalysed by glycine cleavage system P protein (glycine dehydrogenase): TU94_05625.
(2) [Protein]-S8-aminomethyldihydrolipoyllysine + Tetrahydrofolate <=> Dihydrolipoylprotein + 5,10-Methylenetetrahydrofolate + Ammonia (R04125, EC 2.1.2.10). Catalysed by glycine cleavage system T protein (aminomethyltransferase): TU94_23060.
(3) Dihydrolipoylprotein <=> Lipoylprotein. Dihydrolipoylprotein + NAD+ <=> Lipoylprotein + NADH + H+ (R03815, EC 1.8.1.4). Catalysed by dihydrolipoyl dehydrogenase: TU94_09485, TU94_26040.
(4) From the substrate of step 2: Glycine + Tetrahydrofolate <=> Ammonia + 5,10-Methylenetetrahydrofolate. Glycine + Tetrahydrofolate + NAD+ <=> 5,10-Methylenetetrahydrofolate + Ammonia + CO2 + NADH + H+ (R01221, EC 1.4.1.27). Catalysed by glycine cleavage system P protein (glycine dehydrogenase): TU94_05625; dihydrolipoyl dehydrogenase: TU94_09485, TU94_26040; glycine cleavage system T protein (aminomethyltransferase): TU94_23060; glycine cleavage system H protein: TU94_23055.

Galactose degradation, Leloir pathway, galactose => alpha-D-glucose-1P (module M00632, complete in this genome)
(1) D-Galactose <=> alpha-D-Galactose (R10619, EC 5.1.3.3). Catalysed by aldose 1-epimerase: TU94_10330, TU94_10405, TU94_15620.
(2) alpha-D-Galactose <=> alpha-D-Galactose 1-phosphate. ATP + alpha-D-Galactose <=> ADP + alpha-D-Galactose 1-phosphate (R01092, EC 2.7.1.6). Catalysed by galactokinase: TU94_13755.
(3) alpha-D-Galactose 1-phosphate + UDP-glucose <=> UDP-alpha-D-galactose + D-Glucose 1-phosphate. UDP-glucose + alpha-D-Galactose 1-phosphate <=> D-Glucose 1-phosphate + UDP-alpha-D-galactose (R00955, EC 2.7.7.12). Catalysed by UDPglucose--hexose-1-phosphate uridylyltransferase: TU94_13765.
(4) UDP-alpha-D-galactose <=> UDP-glucose. UDP-glucose <=> UDP-alpha-D-galactose (R00291, EC 5.1.3.2). Catalysed by UDP-glucose 4-epimerase: TU94_11205, TU94_13760, TU94_18605.

Leucine biosynthesis, 2-oxoisovalerate => 2-oxoisocaproate (module M00432, complete in this genome)
(1) 3-Methyl-2-oxobutanoic acid + Acetyl-CoA <=> alpha-Isopropylmalate. alpha-Isopropylmalate + CoA <=> Acetyl-CoA + 3-Methyl-2-oxobutanoic acid + H2O (R01213, EC 2.3.3.13). Catalysed by 2-isopropylmalate synthase: TU94_10920, TU94_23345.
(2) alpha-Isopropylmalate => (2R,3S)-3-Isopropylmalate. alpha-Isopropylmalate <=> 2-Isopropylmaleate + H2O (R03968, EC 4.2.1.33). Catalysed by 3-isopropylmalate/(R)-2-methylmalate dehydratase large subunit: TU94_23470; 3-isopropylmalate/(R)-2-methylmalate dehydratase small subunit: TU94_23475. Then: (2R,3S)-3-Isopropylmalate <=> 2-Isopropylmaleate + H2O (R04001, EC 4.2.1.33). Catalysed by 3-isopropylmalate/(R)-2-methylmalate dehydratase large subunit: TU94_23470; 3-isopropylmalate/(R)-2-methylmalate dehydratase small subunit: TU94_23475.
(3) (2R,3S)-3-Isopropylmalate <=> 4-Methyl-2-oxopentanoate. (2R,3S)-3-Isopropylmalate + NAD+ <=> (2S)-2-Isopropyl-3-oxosuccinate + NADH + H+ (R04426, EC 1.1.1.85). Catalysed by 3-isopropylmalate dehydrogenase: TU94_23315. Then: 4-Methyl-2-oxopentanoate + CO2 <=> (2S)-2-Isopropyl-3-oxosuccinate (R01652). Non-enzymatic.

Lipoic acid biosynthesis, plants and bacteria, octanoyl-ACP => dihydrolipoyl-E2/H (module M00881, complete in this genome)
(1) Octanoyl-[acp] <=> [Lipoyl-carrier protein E2]-N6-octanoyl-L-lysine. Octanoyl-[acp] + Lipoyl-carrier protein E2 <=> [Lipoyl-carrier protein E2]-N6-octanoyl-L-lysine + Acyl-carrier protein (R12427, EC 2.3.1.181). Catalysed by lipoyl(octanoyl) transferase: TU94_09540.
(2) [Lipoyl-carrier protein E2]-N6-octanoyl-L-lysine <=> Enzyme N6-(dihydrolipoyl)lysine. [Lipoyl-carrier protein E2]-N6-octanoyl-L-lysine + [Fe-S] cluster scaffold protein carrying a [4Fe-4S]2+ cluster + 2 S-Adenosyl-L-methionine + 2 Reduced [2Fe-2S] ferredoxin + 8 H+ <=> Enzyme N6-(dihydrolipoyl)lysine + [Fe-S] cluster scaffold protein + 2 Hydrogen sulfide + 4 Fe2+ + 2 L-Methionine + 2 5'-Deoxyadenosine + 2 Oxidized [2Fe-2S] ferredoxin (R12423, EC 2.8.1.8). Catalysed by lipoyl synthase: TU94_09545.
(3) From the substrate of step 1: Octanoyl-[acp] <=> [Glycine cleavage system H]-N6-octanoyl-L-lysine. Octanoyl-[acp] + Glycine cleavage system H <=> [Glycine cleavage system H]-N6-octanoyl-L-lysine + Acyl-carrier protein (R12428, EC 2.3.1.181). Catalysed by lipoyl(octanoyl) transferase: TU94_09540.
